Glutathione metabolism in Escherichia coli (strain 55989 / EAEC)
Subsystem of Path2Models BMID000000140968, a genome-scale metabolic model of Escherichia coli (strain 55989 / EAEC). It holds 22 reactions and 31 genes.
The model assigns no subsystems; reactions are grouped by the KEGG pathway of their KEGG reaction, so a group may be only a fragment of its pathway. Arrows are two-way because the pipeline did not curate directions.

1. D-glucose-6-phosphate:NADP+ 1-oxidoreductase (MNXR2456_i), EC 1.1.1.49
   H(+) + 6-O-phosphono-D-glucono-1,5-lactone + NADPH <-> NADP(+) + beta-D-glucose 6-phosphate(2-)  (intracellular)
   Genes: EC55989_2030 or MetaCyc_GJOM_2067_MONOMER

2. 6-phospho-D-gluconate:NADP+ 2-oxidoreductase (decarboxylating) (MNXR2793_i), EC 1.1.1.-, 1.1.1.44
   CO(2) + D-ribulose 5-phosphate(2-) + NADPH <-> 6-phosphonatooxy-D-gluconate + NADP(+)  (intracellular)
   Genes: EC55989_2288 or MetaCyc_GJOM_2337_MONOMER

3. Isocitrate:NADP+ oxidoreductase (decarboxylating) (MNXR31729_i), EC 1.1.1.42
   CO(2) + 2-oxoglutarate + NADPH <-> NADP(+) + isocitrate(3-)  (intracellular)
   Genes: EC55989_1249

4. glutathione:NADP+ oxidoreductase (MNXR2826_i), EC 1.6.4.2, 1.8.1.7
   H(+) + glutathione disulfide(2-) + NADPH <-> NADP(+) + 2 glutathione  (intracellular)
   Genes: EC55989_3938 or MetaCyc_GJOM_4010_MONOMER

5. glutathione:hydrogen-peroxide oxidoreductase (MNXR2828_i), EC 1.11.1.9
   hydrogen peroxide + 2 glutathione <-> glutathione disulfide(2-) + 2 H2O  (intracellular)
   Genes: EC55989_1878 or MetaCyc_GJOM_1914_MONOMER

6. glutathione:lipid-hydroperoxide oxidoreductase (MNXR59453_i), EC 1.11.1.12
   lipid + glutathione disulfide(2-) + 2 H2O <-> alkyl hydroperoxide + 2 glutathione  (intracellular)
   Genes: MetaCyc_GJOM_1914_MONOMER

7. gamma-L-glutamyl-L-cysteine:glycine ligase (ADP-forming) (MNXR2832_i), EC 6.3.2.3
   H(+) + glutathione + ADP + phosphate <-> glycine + ATP + L-gamma-glutamyl-L-cysteinate(1-)  (intracellular)
   Genes: EC55989_3240 or MetaCyc_GJOM_3310_MONOMER

8. L-glutamate:L-cysteine gamma-ligase (ADP-forming) (MNXR32879_i), EC 6.3.2.2
   H(+) + L-gamma-glutamyl-L-cysteinate(1-) + ADP + phosphate <-> ATP + L-cysteine zwitterion + L-glutamate  (intracellular)
   Genes: EC55989_2955 or MetaCyc_GJOM_580_MONOMER or MetaCyc_GJOM_3016_MONOMER

9. L-cysteinylglycine dipeptidase (MNXR718_i), EC 3.4.11.1, 3.4.11.2, 3.4.11.23, 3.4.13.-, 3.4.13.18, 3.4.13.3
   H2O + L-cysteinylglycine <-> glycine + L-cysteine zwitterion  (intracellular)
   Genes: EC55989_0981 or EC55989_4818 or EC55989_2808 or EC55989_0261 or MetaCyc_GJOM_998_MONOMER

10. R04951 (MNXR15854_i), EC 3.4.11.1, 3.4.11.2, 3.4.11.23, 3.4.13.-
   H2O + R-S-Cysteinylglycine <-> S-alkyl-L-cysteine + glycine  (intracellular)
   Genes: EC55989_0981 or EC55989_4818 or EC55989_2808 or EC55989_0261

11. (5-Glutamyl)-peptide:amino-acid 5-glutamyltransferase (MNXR48635_i), EC 2.3.2.2
   H2O + R-S-Glutathione <-> H(+) + R-S-Cysteinylglycine + L-glutamate  (intracellular)
   Genes: EC55989_3855

12. glutathione gamma-glutamylaminopeptidase (MNXR31648_i), EC 2.3.2.2, 3.4.11.4, 3.4.19.13
   H2O + glutathione <-> L-cysteinylglycine + L-glutamate  (intracellular)
   Genes: EC55989_3855

13. glutathione:L-amino-acid 5-glutamyltransferase (MNXR54737_i), EC 2.3.2.2
   H(+) + an L-amino acid + glutathione <-> 5-L-glutamyl amino acid + L-cysteinylglycine  (intracellular)
   Genes: EC55989_3855 or MetaCyc_GJOM_3929_MONOMER

14. (5-L-Glutamyl)-L-amino-acid 5-glutamyltransferase (cyclizing) (MNXR54280_i), EC 2.3.2.4
   H(+) + an L-amino acid + 5-oxo-L-prolinate <-> 5-L-glutamyl amino acid  (intracellular)

15. 5-oxo-L-proline amidohydrolase (ATP-hydrolysing) (MNXR33124_i), EC 3.5.2.9
   2 H2O + ATP + 5-oxo-L-prolinate <-> H(+) + ADP + L-glutamate + phosphate  (intracellular)

16. RX:glutathione R-transferase (MNXR51629_i), EC 2.5.1.18
   hexyl group + R-S-Glutathione <-> glutathione + RX  (intracellular)
   Genes: EC55989_1803 or EC55989_2546

17. gamma-L-glutamyl-L-cysteinyl-glycine:spermidine ligase (ADP-forming) (MNXR2823_i), EC 6.3.1.8, 6.3.1.9
   H(+) + glutathionylspermidinium(2+) + ADP + phosphate <-> spermidine(3+) + ATP + glutathione  (intracellular)
   Genes: EC55989_3404

18. gamma-L-glutamyl-L-cysteinyl-glycine:spermidine amidase (MNXR2822_i), EC 3.5.1.-, 3.5.1.78
   spermidine(3+) + glutathione <-> glutathionylspermidinium(2+) + H2O  (intracellular)
   Genes: EC55989_3404 or MetaCyc_GJOM_3474_MONOMER

19. S-adenosylmethioninamine:putrescine 3-aminopropyltransferase (MNXR4892_i), EC 2.5.1.16
   H(+) + spermidine(3+) + 5'-S-methyl-5'-thioadenosine <-> putrescine + S-adenosylmethioninaminium  (intracellular)
   Genes: EC55989_0114 or MetaCyc_GJOM_119_MONOMER

20. S-adenosylmethioninamine:spermidine 3-aminopropyltransferase (MNXR4895_i), EC 2.5.1.16, 2.5.1.22
   H(+) + 5'-S-methyl-5'-thioadenosine + spermine(4+) <-> spermidine(3+) + S-adenosylmethioninaminium  (intracellular)
   Genes: EC55989_0114

21. S-adenosylmethioninamine:cadaverine 3-aminopropyltransferase (MNXR60752_i), EC 2.5.1.16
   H(+) + 5'-S-methyl-5'-thioadenosine + aminopropylcadaverine <-> S-adenosylmethioninaminium + cadaverine  (intracellular)
   Genes: EC55989_0114

22. L-ornithine carboxy-lyase (putrescine-forming) (MNXR3986_i), EC 4.1.1.17
   H(+) + L-ornithinium(1+) <-> putrescine + CO(2)  (intracellular)
   Genes: EC55989_0677 or EC55989_3258 or MetaCyc_GJOM_691_MONOMER or MetaCyc_GJOM_3328_MONOMER

Genes: EC55989_2288, MetaCyc_GJOM_2337_MONOMER, EC55989_2030, MetaCyc_GJOM_2067_MONOMER, EC55989_0114, MetaCyc_GJOM_119_MONOMER, EC55989_0677, EC55989_3258, MetaCyc_GJOM_691_MONOMER, MetaCyc_GJOM_3328_MONOMER, EC55989_0981, EC55989_4818, EC55989_2808, EC55989_0261, EC55989_3855, EC55989_1878, MetaCyc_GJOM_1914_MONOMER, EC55989_1249, EC55989_3240, MetaCyc_GJOM_3310_MONOMER, EC55989_2955, MetaCyc_GJOM_580_MONOMER, MetaCyc_GJOM_3016_MONOMER, MetaCyc_GJOM_998_MONOMER, MetaCyc_GJOM_3929_MONOMER, EC55989_1803, EC55989_2546, EC55989_3404, MetaCyc_GJOM_3474_MONOMER, EC55989_3938, MetaCyc_GJOM_4010_MONOMER